Sulfur metabolism in Helicobacter pylori Hp H 36
Subsystem of AGORA2 Helicobacter pylori Hp H 36, a genome-scale metabolic model of Helicobacter pylori Hp H 36, version 2.01. It holds 5 reactions and 9 genes.
Reactions are grouped by the subsystem they have in other AGORA2 strains.

1. S-Alkyl-L-cysteine S-oxide alkyl-sulfenate-lyase (ACOASL)
   S-Alkyl-L-cysteine S-oxide ⇌ 2-aminoacrylic acid + Alkyl sulfenate  (cytoplasm)
   Genes: WP_000551105.1

2. thiol-containing-reductant:hydroperoxide oxidoreductase (H2O2OR)
   2 Aryl thiol + Hydroperoxide ⇌ H2O + alcohol + Oxidized thiol-containing reductant (R-S-S-R)  (cytoplasm)
   Genes: WP_000412966.1

3. 2-mercaptoethanesulfonate,acetoacetate:NADP+ oxidoreductase (MESAAOR)
   Acetoacetate + Coenzyme M + NADP+ ⇌ CO2 + NADPH + 2-(2-Oxopropylthio)ethanesulfonate  (cytoplasm)
   Genes: WP_001881291.1

4. Thioredoxin reductase (EC 1.8.1.9) (TRDRr)
   H+ + NADPH + Oxidized thioredoxin ⇌ NADP+ + Reduced thioredoxin  (cytoplasm)
   Genes: AYS58_RS05560

5. Thiosulfate thiol sulfurtransferase (TSULST)
   2 Reduced glutathione + thiosulfate(2-) ⇌ Oxidized glutathione + Hydrogen sulfide + Sulfite  (cytoplasm)
   Genes: WP_001201090.1 or WP_001251173.1 or AYS58_RS01665 or AYS58_RS01670 or AYS58_RS03190